One subsystem of Leptolyngbya_sp.O-77 (paromita98/RECONSTRUCTION-OF-GENOME-SCALE-METABOLIC-MODEL), a genome-scale metabolic model of an organism or community that the file does not name: 4 reactions and 1 gene.

reaction | equation | compartment | EC | gene rule | PMID
CDP-choline:1,2-diacyl-sn-glycerol cholinephosphotransferase | CDPcholine + 1,2-Diacyl-sn-glycerol => H+ + CMP + Lecithin | cytosol | 2.7.8.2, 2.7.8.16 | NZ_AP017367_1_2011380_2010484 | -
CDP-choline:1-alkyl-2-acetylglycerol cholinephosphotransferase | CDPcholine + 1-Alkyl-2-acetyl-sn-glycerol <=> H+ + CMP + 2-Acetyl-1-alkyl-sn-glycero-3-phosphocholine | cytosol | 2.7.8.2, 2.7.8.16 | NZ_AP017367_1_2011380_2010484 | -
CMP-N-trimethyl-2-aminoethylphosphonate:1,2-diacylglycerol cholinephosphotransferase | 1,2-Diacyl-sn-glycerol + CMP-2-trimethylaminoethylphosphonate <=> H+ + CMP + Diacylglyceryl-2-trimethylaminoethylphosphonate | cytosol | 2.7.8.2, 2.7.8.16 | NZ_AP017367_1_2011380_2010484 | -
rxn07266 | CDPcholine + 1-Alkyl-2-acylglycerol <=> H+ + CMP + 1-Radyl-2-acyl-sn-glycero-3-phosphocholine | cytosol | 2.7.8.2, 2.7.8.16 | NZ_AP017367_1_2011380_2010484 | -

Subsystem: choline biosynthesis III